One subsystem of B_longum_NCC2705 (cumbof/muODE), a genome-scale metabolic model of an organism or community that the file does not name: 3 reactions and 2 genes.

reaction | equation | compartment | EC | gene rule | PMID
ATP:L-aspartate 4-phosphotransferase | ATP + L-Aspartate <-> ADP + 4-Phospho-L-aspartate | cytosol | 2.7.2.4 | - | -
L-Aspartate-4-semialdehyde:NADP+ oxidoreductase (phosphorylating) | Phosphate + NADP + L-Aspartate4-semialdehyde <-> H+ + NADPH + 4-Phospho-L-aspartate | cytosol | 1.2.1.11 | NC_004307_2_1215 | -
L-Aspartate-4-semialdehyde hydro-lyase (adding pyruvate and cyclizing) | Pyruvate + L-Aspartate4-semialdehyde -> H+ + H2O + (2S,4S)-4-Hydroxy-2,3,4,5-tetrahydrodipicolinate | cytosol | 4.3.3.7 | NC_004307_2_890 | -

Genes: NC_004307_2_1215, NC_004307_2_890

Subsystem: dipicolinate biosynthesis